One subsystem of 1628085.168 (emmamglass/ProbioticsAndWomensHealth), a genome-scale metabolic model of Agathobaculum butyriciproducens: 11 reactions and 17 genes.
The model file names no subsystems; reactions are grouped by the subsystem or pathway that their identifiers have in BiGG, VMH, KEGG or MetaCyc, so a group may be only a fragment of its pathway.
The model names genes by KEGG entries, such as phx:KGNDJEFE_00636. These are probably homologs, not this organism's own genes.

- (R)-S-Lactoylglutathione <-> GSH + 2-Oxopropanal in the cytosol. (R)-S-Lactoylglutathione methylglyoxal-lyase (isomerizing) (EC 4.4.1.5), encoded by phx:KGNDJEFE_00636 or mas:Mahau_1308.
- H2O + (R)-S-Lactoylglutathione <-> D-Lactate + GSH + H+ in the cytosol. Glyoxalase Ii (EC 3.1.2.6), encoded by bprs:CK3_14940 or haxi:HAALTHF_35130n or rpa:RPA0610 or ccel:CCDG5_0223 or coh:EAV92_00800.
- NAD + D-Lactate <-> NADH + Pyruvate + H+ in the cytosol. D-Lactate Dehydrogenase (EC 1.1.1.28), encoded by cac:CA_C1543.
- NTP + Pyruvate <-> NDP + Phosphoenolpyruvate + H+ in the cytosol. NTP:pyruvate O2-phosphotransferase (EC 2.7.1.40), encoded by crs:FQB35_04005.
- 2 Cytochrome c3+ + L-Lactate <-> 2 Cytochrome c2+ + Pyruvate + 2 H+ in the cytosol. L-Lactate Dehydrogenase (Ferricytochrome) (EC 1.1.2.3), encoded by spiu:SPICUR_03650.
- ATP + Phosphate + Pyruvate -> PPi + AMP + Phosphoenolpyruvate + 2 H+ in the cytosol. Ppdk (EC 2.7.9.1), encoded by cow:Calow_1187.
- CoA + Pyruvate <-> Acetyl-CoA + Formate in the cytosol. Pyruvate Formate Lyase (EC 2.3.1.54), encoded by amij:EQM06_03995.
- Acetyl-CoA + Propionate <-> Acetate + Propionyl-CoA in the cytosol. Acetyl-CoA:propanoate CoA-transferase (EC 2.8.3.1), encoded by obj:EIO64_09510.
- NAD + L-Malate <-> NADH + CO2 + Pyruvate in the cytosol. 'malic' enzyme (EC 1.1.1.38, 1.1.1.39), encoded by ral:Rumal_0456.
- D-Lactaldehyde + NAD <-> NADH + H+ + 2-Oxopropanal in the cytosol. D-Lactaldehyde Dehydrogenase (EC 1.1.1.21, 1.1.1.78, 1.1.1.79), encoded by actn:L083_2737.
- Oxaloacetate + H+ -> CO2 + Pyruvate in the cytosol. Oxaloacetate Carboxy-Lyase (Pyruvate-Forming) (EC 1.1.1.38, 1.1.1.40, 4.1.1.112), encoded by chd:Calhy_0450 or alv:Alvin_0186.

Genes: crs:FQB35_04005, phx:KGNDJEFE_00636, mas:Mahau_1308, chd:Calhy_0450, alv:Alvin_0186, bprs:CK3_14940, haxi:HAALTHF_35130n, rpa:RPA0610, ccel:CCDG5_0223, coh:EAV92_00800, spiu:SPICUR_03650, cow:Calow_1187, cac:CA_C1543, actn:L083_2737, amij:EQM06_03995, obj:EIO64_09510, ral:Rumal_0456

Subsystem: Pyruvate metabolism